Path2Models BMID000000141855: Biosynthesis of unsaturated fatty acids
Organism: Streptococcus thermophilus (strain ATCC BAA-250 / LMG 18311)
7 reactions and 4 genes.
The model assigns no subsystems; reactions are grouped by the KEGG pathway of their KEGG reaction, so a group may be only a fragment of its pathway. Arrows are two-way because the pipeline did not curate directions.

1. R07764, EC 4.2.1.134
   H2O + (2E)-Octadecenoyl-[acp] <-> 3-Hydroxyoctadecanoyl-[acp]  (intracellular)
   Genes: stu0390

2. R07763, EC 1.1.1.100
   H(+) + 3-Oxostearoyl-[acp] + NADPH <-> 3-Hydroxyoctadecanoyl-[acp] + NADP(+)  (intracellular)
   Genes: stu0387

3. R07759, EC 1.1.1.-, 1.1.1.211, 1.1.1.330
   H(+) + 3-oxooctadecanoyl-CoA(4-) + NADPH <-> 3-hydroxyoctadecanoyl-CoA(4-) + NADP(+)  (intracellular)
   Genes: stu0387

4. R07762, EC 2.3.1.179, 2.3.1.199, 2.3.1.41
   CO(2) + 3-Oxostearoyl-[acp] + holo-[acyl-carrier protein] <-> carboxyacetyl-[acyl-carrier protein] + palmitoyl-[acyl-carrier protein]  (intracellular)
   Genes: stu0388

5. R07765, EC 1.3.1.93
   H(+) + NADH(2-) + (2E)-Octadecenoyl-[acp] <-> Octadecanoyl-[acyl-carrier protein] + NAD(+)  (intracellular)
   Genes: stu0385

6. Stearoyl-CoA hydrolase, EC 3.1.2.2, 3.1.2.20
   H2O + stearoyl-CoA(4-) <-> H(+) + CoA + stearate  (intracellular)

7. Palmitoyl-CoA hydrolase, EC 3.1.2.2, 3.1.2.22
   H2O + palmitoyl-CoA <-> H(+) + palmitate + CoA  (intracellular)